Path2Models BMID000000140538: Fatty acid biosynthesis
Organism: Pediococcus pentosaceus (strain ATCC 25745 / 183-1w)
28 reactions and 11 genes.
The model assigns no subsystems; reactions are grouped by the KEGG pathway of their KEGG reaction, so a group may be only a fragment of its pathway. Arrows are two-way because the pipeline did not curate directions.

1. R07764 (MNXR148_i), EC 4.2.1.134
   H2O + (2E)-Octadecenoyl-[acp] ⇌ 3-Hydroxyoctadecanoyl-[acp]  (intracellular)
   Genes: fabZ [PEPE_0854]

2. R07763 (MNXR192_i), EC 1.1.1.100
   H(+) + 3-Oxostearoyl-[acp] + NADPH ⇌ 3-Hydroxyoctadecanoyl-[acp] + NADP(+)  (intracellular)
   Genes: PEPE_RS04380 [PEPE_0903] or ymfI [PEPE_1280]

3. (3R)-3-Hydroxypalmitoyl-[acyl-carrier-protein]:NADP+ oxidoreductase (MNXR190_i), EC 1.1.1.100, 2.3.1.85, 2.3.1.86
   H(+) + 3-oxopalmitoyl-[acyl-carrier protein] + NADPH ⇌ (3R)-3-Hydroxypalmitoyl-[acyl-carrier protein] + NADP(+)  (intracellular)
   Genes: PEPE_RS04380 [PEPE_0903] or ymfI [PEPE_1280]

4. (3R)-3-Hydroxypalmitoyl-[acyl-carrier-protein] hydro-lyase (MNXR146_i), EC 2.3.1.85, 2.3.1.86, 4.2.1.59, 4.2.1.61
   H2O + trans-Hexadec-2-enoyl-[acp] ⇌ (3R)-3-Hydroxypalmitoyl-[acyl-carrier protein]  (intracellular)
   Genes: fabZ [PEPE_0854]

5. (3R)-3-Hydroxytetradecanoyl-[acyl-carrier-protein]:NADP+ oxidoreductase (MNXR188_i), EC 1.1.1.100, 2.3.1.85, 2.3.1.86
   H(+) + 3-Oxotetradecanoyl-[acp] + NADPH ⇌ (3R)-3-Hydroxytetradecanoyl-[acyl-carrier protein] + NADP(+)  (intracellular)
   Genes: PEPE_RS04380 [PEPE_0903] or ymfI [PEPE_1280]

6. (3R)-3-Hydroxypalmitoyl-[acyl-carrier-protein] hydro-lyase (MNXR144_i), EC 2.3.1.85, 2.3.1.86, 4.2.1.59, 4.2.1.61
   H2O + trans-Tetradec-2-enoyl-[acp] ⇌ (3R)-3-Hydroxytetradecanoyl-[acyl-carrier protein]  (intracellular)
   Genes: fabZ [PEPE_0854]

7. (3R)-3-Hydroxydodecanoyl-[acyl-carrier-protein]:NADP+ oxidoreductase (MNXR186_i), EC 1.1.1.100, 2.3.1.85, 2.3.1.86
   H(+) + 3-Oxododecanoyl-[acp] + NADPH ⇌ (R)-3-Hydroxydodecanoyl-[acp] + NADP(+)  (intracellular)
   Genes: PEPE_RS04380 [PEPE_0903] or ymfI [PEPE_1280]

8. (3R)-3-Hydroxybutanoyl-[acyl-carrier-protein] hydro-lyase (MNXR142_i), EC 2.3.1.85, 2.3.1.86, 4.2.1.58, 4.2.1.59, 4.2.1.60, 4.2.1.61
   H2O + trans-Dodec-2-enoyl-[acp] ⇌ (R)-3-Hydroxydodecanoyl-[acp]  (intracellular)
   Genes: fabZ [PEPE_0854]

9. (3R)-3-Hydroxydecanoyl-[acyl-carrier-protein]:NADP+ oxidoreductase (MNXR185_i), EC 1.1.1.100, 2.3.1.85, 2.3.1.86
   H(+) + 3-Oxodecanoyl-[acp] + NADPH ⇌ (3R)-3-Hydroxydecanoyl-[acyl-carrier protein] + NADP(+)  (intracellular)
   Genes: PEPE_RS04380 [PEPE_0903] or ymfI [PEPE_1280]

10. (3R)-3-Hydroxybutanoyl-[acyl-carrier-protein] hydro-lyase (MNXR141_i), EC 2.3.1.85, 2.3.1.86, 4.2.1.58, 4.2.1.59, 4.2.1.60, 4.2.1.61
   H2O + trans-Dec-2-enoyl-[acp] ⇌ (3R)-3-Hydroxydecanoyl-[acyl-carrier protein]  (intracellular)
   Genes: fabZ [PEPE_0854]

11. (3R)-3-Hydroxyoctanoyl-[acyl-carrier-protein]:NADP+ oxidoreductase (MNXR196_i), EC 1.1.1.100, 2.3.1.85, 2.3.1.86
   H(+) + 3-Oxooctanoyl-[acp] + NADPH ⇌ (3R)-3-Hydroxyoctanoyl-[acyl-carrier protein] + NADP(+)  (intracellular)
   Genes: PEPE_RS04380 [PEPE_0903] or ymfI [PEPE_1280]

12. (3R)-3-Hydroxybutanoyl-[acyl-carrier-protein] hydro-lyase (MNXR152_i), EC 2.3.1.85, 2.3.1.86, 4.2.1.58, 4.2.1.59, 4.2.1.61
   H2O + trans-Oct-2-enoyl-[acp] ⇌ (3R)-3-Hydroxyoctanoyl-[acyl-carrier protein]  (intracellular)
   Genes: fabZ [PEPE_0854]

13. (3R)-3-Hydroxyhexanoyl-[acyl-carrier-protein]:NADP+ oxidoreductase (MNXR195_i), EC 1.1.1.100, 2.3.1.85, 2.3.1.86
   H(+) + 3-Oxohexanoyl-[acp] + NADPH ⇌ (R)-3-Hydroxyhexanoyl-[acp] + NADP(+)  (intracellular)
   Genes: PEPE_RS04380 [PEPE_0903] or ymfI [PEPE_1280]

14. (3R)-3-Hydroxybutanoyl-[acyl-carrier-protein] hydro-lyase (MNXR151_i), EC 2.3.1.85, 2.3.1.86, 4.2.1.58, 4.2.1.59
   H2O + trans-Hex-2-enoyl-[acp] ⇌ (R)-3-Hydroxyhexanoyl-[acp]  (intracellular)
   Genes: fabZ [PEPE_0854]

15. (3R)-3-Hydroxybutanoyl-[acyl-carrier protein]:NADP+ oxidoreductase (MNXR15709_i), EC 1.1.1.100, 2.3.1.85, 2.3.1.86
   H(+) + acetoacetyl-[acyl-carrier protein] + NADPH ⇌ NADP(+) + (3R)-3-Hydroxybutanoyl-[acyl-carrier protein]  (intracellular)
   Genes: PEPE_RS04380 [PEPE_0903] or ymfI [PEPE_1280]

16. (3R)-3-Hydroxybutanoyl-[acyl-carrier-protein] hydro-lyase (MNXR7646_i), EC 4.2.1.58, 4.2.1.59
   H2O + But-2-enoyl-[acyl-carrier protein] ⇌ (3R)-3-Hydroxybutanoyl-[acyl-carrier protein]  (intracellular)
   Genes: fabZ [PEPE_0854]

17. acetyl-CoA:[acyl-carrier-protein] S-acetyltransferase (MNXR35617_i), EC 2.3.1.179, 2.3.1.180, 2.3.1.38, 2.3.1.41, 2.3.1.85, 2.3.1.86
   CoA + acetyl-[acyl-carrier protein] ⇌ acetyl-CoA(4-) + holo-[acyl-carrier protein]  (intracellular)
   Genes: PEPE_RS04150 [PEPE_0855] or PEPE_RS07330 [PEPE_1511]

18. R07762 (MNXR36453_i), EC 2.3.1.179, 2.3.1.199, 2.3.1.41
   CO(2) + 3-Oxostearoyl-[acp] + holo-[acyl-carrier protein] ⇌ carboxyacetyl-[acyl-carrier protein] + palmitoyl-[acyl-carrier protein]  (intracellular)
   Genes: fabF [PEPE_0859]

19. Acyl-[acyl-carrier-protein]:malonyl-[acyl-carrier-protein] C-acyltransferase (decarboxylating) (MNXR36022_i), EC 2.3.1.179, 2.3.1.180, 2.3.1.41, 2.3.1.85, 2.3.1.86
   acetyl-[acyl-carrier protein] + carboxyacetyl-[acyl-carrier protein] ⇌ acetoacetyl-[acyl-carrier protein] + CO(2) + holo-[acyl-carrier protein]  (intracellular)
   Genes: PEPE_RS04150 [PEPE_0855] or PEPE_RS07330 [PEPE_1511] or fabF [PEPE_0859]

20. Tetradecanoyl-[acyl-carrier protein]:malonyl-[acyl-carrier-protein] C-acyltransferase (decarboxylating) (MNXR36129_i), EC 2.3.1.179, 2.3.1.180, 2.3.1.41, 2.3.1.85, 2.3.1.86
   CO(2) + 3-oxopalmitoyl-[acyl-carrier protein] + holo-[acyl-carrier protein] ⇌ carboxyacetyl-[acyl-carrier protein] + myristoyl-[acyl-carrier protein]  (intracellular)
   Genes: fabF [PEPE_0859]

21. dodecanoyl-[acyl-carrier-protein]:malonyl-[acyl-carrier-protein] C-acyltransferase (decarboxylating) (MNXR54913_i), EC 2.3.1.179, 2.3.1.180, 2.3.1.41, 2.3.1.85, 2.3.1.86
   CO(2) + 3-Oxotetradecanoyl-[acp] + holo-[acyl-carrier protein] ⇌ carboxyacetyl-[acyl-carrier protein] + a dodecanoyl-[acp]  (intracellular)
   Genes: fabF [PEPE_0859]

22. Dodecanoyl-[acyl-carrier-protein] hydrolase (MNXR36855_i), EC 3.1.2.14, 3.1.2.21
   H2O + a dodecanoyl-[acp] ⇌ H(+) + laurate + holo-[acyl-carrier protein]  (intracellular)

23. Decanoyl-[acyl-carrier protein]:malonyl-[acyl-carrier-protein] C-acyltransferase (decarboxylating) (MNXR36128_i), EC 2.3.1.179, 2.3.1.180, 2.3.1.41, 2.3.1.85, 2.3.1.86
   CO(2) + 3-Oxododecanoyl-[acp] + holo-[acyl-carrier protein] ⇌ decanoyl-[acyl-carrier protein] + carboxyacetyl-[acyl-carrier protein]  (intracellular)
   Genes: fabF [PEPE_0859]

24. Octanoyl-[acyl-carrier protein]:malonyl-[acyl-carrier-protein] C-acyltransferase (decarboxylating) (MNXR36127_i), EC 2.3.1.179, 2.3.1.180, 2.3.1.41, 2.3.1.85, 2.3.1.86
   CO(2) + 3-Oxodecanoyl-[acp] + holo-[acyl-carrier protein] ⇌ carboxyacetyl-[acyl-carrier protein] + octanoyl-[acyl-carrier protein]  (intracellular)
   Genes: fabF [PEPE_0859]

25. hexanoyl-[acyl-carrier protein]:malonyl-[acyl-carrier-protein] C-acyltransferase (decarboxylating) (MNXR36126_i), EC 2.3.1.179, 2.3.1.180, 2.3.1.41, 2.3.1.85, 2.3.1.86
   CO(2) + 3-Oxooctanoyl-[acp] + holo-[acyl-carrier protein] ⇌ carboxyacetyl-[acyl-carrier protein] + Hexanoyl-[acp]  (intracellular)
   Genes: fabF [PEPE_0859]

26. butyryl-[acyl-carrier protein]:malonyl-[acyl-carrier-protein] C-acyltransferase (decarboxylating) (MNXR36125_i), EC 2.3.1.179, 2.3.1.180, 2.3.1.41, 2.3.1.85, 2.3.1.86
   CO(2) + 3-Oxohexanoyl-[acp] + holo-[acyl-carrier protein] ⇌ carboxyacetyl-[acyl-carrier protein] + Butyryl-[acp]  (intracellular)
   Genes: fabF [PEPE_0859]

27. Malonyl-CoA:[acyl-carrier-protein] S-malonyltransferase (MNXR35619_i), EC 2.3.1.0, 2.3.1.39, 2.3.1.85, 2.3.1.86
   CoA + carboxyacetyl-[acyl-carrier protein] ⇌ malonyl-CoA(5-) + holo-[acyl-carrier protein]  (intracellular)
   Genes: PEPE_RS04160 [PEPE_0857]

28. Acetyl-CoA:carbon-dioxide ligase (ADP-forming) (MNXR358_i), EC 6.4.1.2
   H(+) + malonyl-CoA(5-) + ADP + phosphate ⇌ acetyl-CoA(4-) + ATP + bicarbonate  (intracellular)
   Genes: PEPE_RS04175 [PEPE_0860] or PEPE_RS04185 [PEPE_0862] or PEPE_RS04190 [PEPE_0863] or accA [PEPE_0864]